Toluene degradation in Oscillatoria nigro-viridis PCC 7112
Subsystem of Path2Models BMID000000142470, a genome-scale metabolic model of Oscillatoria nigro-viridis PCC 7112. It holds 2 reactions and 3 genes.
The model assigns no subsystems; reactions are grouped by the KEGG pathway of their KEGG reaction, so a group may be only a fragment of its pathway. Arrows are two-way because the pipeline did not curate directions.

1. dienelactone hydrolase (MNXR58015_i), EC 3.1.1.45
   H2O + 3-Chloro-2-methyldienelactone <-> H(+) + 3-chloro-2-methyl-maleylacetate  (intracellular)
   Genes: Osc7112_4540 or Osc7112_5128 or Osc7112_6621

2. dienelactone hydrolase (MNXR10797_i), EC 3.1.1.-, 3.1.1.45
   H2O + 2-chloro-5-methyl-dienelactone <-> H(+) + 2-chloro-5-methyl-maleylacetate  (intracellular)
   Genes: Osc7112_4540 or Osc7112_5128 or Osc7112_6621

Genes: Osc7112_4540, Osc7112_5128, Osc7112_6621